One subsystem of MGYG000308428.gff (ParkinsonLab/ChickenGIT_modeling), a genome-scale metabolic model of an organism or community that the file does not name: 4 reactions and 2 genes.

1. 2-phospho-D-glycerate hydro-lyase (phosphoenolpyruvate-forming), EC 4.2.1.11
   2-Phospho-D-glycerate ⇌ H2O + Phosphoenolpyruvate  (cytosol)
   Genes: MGYG000308428_33_1778_468

2. D-Glycerate:NAD+ 2-oxidoreductase, EC 1.1.1.29
   NAD + Glycerate ⇌ H+ + NADH + Hydroxypyruvate  (cytosol)

3. 2-Phospho-D-glycerate 2,3-phosphomutase, EC 5.4.2.12
   2-Phospho-D-glycerate ⇌ 3-Phosphoglycerate  (cytosol)
   Genes: MGYG000308428_33_4294_2771

4. 3-Phospho-D-erythronate hydro-lyase, EC 4.2.1.11
   3-Phospho-D-erythronate ⇌ H2O + Phosphoenol-4-deoxy-3-tetrulosonate  (cytosol)
   Genes: MGYG000308428_33_1778_468

Subsystem: formaldehyde assimilation I (serine pathway)